Pathway: Nucleotide metabolism - Synechococcus elongatus PCC 7942 = FACHB-805
KEGG pathway syf01232
Organism: Synechococcus elongatus PCC 7942 = FACHB-805 (Prokaryotes > Bacteria > Cyanobacteriota > Synechococcus)
Derived from the reference map by orthology, which does not show that the pathway is active here.
Class: Pathway map

## Guanine ribonucleotide biosynthesis, IMP => GDP,GTP (module M00050, complete in this genome)
1) IMP => Xanthosine 5'-phosphate. IMP + NAD+ + H2O <=> Xanthosine 5'-phosphate + NADH + H+ (R01130, EC 1.1.1.205). Catalysed by IMP dehydrogenase: Synpcc7942_1831.
2) Xanthosine 5'-phosphate => GMP. ATP + Xanthosine 5'-phosphate + Ammonia <=> AMP + Diphosphate + GMP (R01230, EC 6.3.5.2). Catalysed by GMP synthase (glutamine-hydrolysing): Synpcc7942_0189. Alternatively: ATP + Xanthosine 5'-phosphate + L-Glutamine + H2O <=> AMP + Diphosphate + GMP + L-Glutamate (R01231, EC 6.3.5.2). Catalysed by GMP synthase (glutamine-hydrolysing): Synpcc7942_0189.
3) GMP <=> GDP. ATP + GMP <=> ADP + GDP (R00332, EC 2.7.4.8). Catalysed by guanylate kinase: Synpcc7942_1191.
4) GDP <=> GTP. ATP + GDP <=> ADP + GTP (R00330, EC 2.7.4.6). Catalysed by nucleoside-diphosphate kinase: Synpcc7942_2497.

## Pyrimidine ribonucleotide biosynthesis, UMP => UDP/UTP,CDP/CTP (module M00052, complete in this genome)
1) UMP <=> UDP. ATP + UMP <=> ADP + UDP (R00158, EC 2.7.4.22). Catalysed by uridylate kinase: Synpcc7942_0506.
2) UDP <=> UTP. ATP + UDP <=> ADP + UTP (R00156, EC 2.7.4.6). Catalysed by nucleoside-diphosphate kinase: Synpcc7942_2497.
3) UTP => CTP. ATP + UTP + Ammonia <=> ADP + Orthophosphate + CTP (R00571, EC 6.3.4.2). Catalysed by CTP synthase: Synpcc7942_1954. Alternatively: ATP + UTP + L-Glutamine + H2O <=> ADP + Orthophosphate + CTP + L-Glutamate (R00573, EC 6.3.4.2). Catalysed by CTP synthase: Synpcc7942_1954.
4) CTP <=> CDP. ATP + CDP <=> ADP + CTP (R00570, EC 2.7.4.6). Catalysed by nucleoside-diphosphate kinase: Synpcc7942_2497.

## Adenine ribonucleotide biosynthesis, IMP => ADP,ATP (module M00049, complete in this genome)
1) IMP => N6-(1,2-Dicarboxyethyl)-AMP. GTP + IMP + L-Aspartate <=> GDP + Orthophosphate + N6-(1,2-Dicarboxyethyl)-AMP (R01135, EC 6.3.4.4). Catalysed by adenylosuccinate synthase: Synpcc7942_2409.
2) N6-(1,2-Dicarboxyethyl)-AMP => AMP. N6-(1,2-Dicarboxyethyl)-AMP <=> Fumarate + AMP (R01083, EC 4.3.2.2). Catalysed by adenylosuccinate lyase: Synpcc7942_0315.
3) AMP <=> ADP. ATP + AMP <=> 2 ADP (R00127, EC 2.7.4.3). Catalysed by adenylate kinase: Synpcc7942_2213.
4) ADP <=> ATP. ATP + NDP <=> ADP + Nucleoside triphosphate (R00331, EC 2.7.4.6). Catalysed by nucleoside-diphosphate kinase: Synpcc7942_2497.

## Deoxyribonucleotide biosynthesis, ADP/GDP/CDP/UDP => dATP/dGTP/dCTP/dUTP (module M00053, partly present)
1) ADP => dADP. Reaction R02017. No gene is listed for this step.
2) dADP <=> dATP. ATP + dADP <=> ADP + dATP (R01137, EC 2.7.4.6). Catalysed by nucleoside-diphosphate kinase: Synpcc7942_2497.
3) New starting compound: GDP => dGDP. Reaction R02019. No gene is listed for this step.
4) dGDP <=> dGTP. ATP + dGDP <=> ADP + dGTP (R01857, EC 2.7.4.6). Catalysed by nucleoside-diphosphate kinase: Synpcc7942_2497.
5) New starting compound: CDP => dCDP. Reaction R02024. No gene is listed for this step.
6) dCDP <=> dCTP. ATP + dCDP <=> ADP + dCTP (R02326, EC 2.7.4.6). Catalysed by nucleoside-diphosphate kinase: Synpcc7942_2497.
7) New starting compound: UDP <=> dUDP. Reaction R02018. No gene is listed for this step.
8) dUDP <=> dUTP. ATP + dUDP <=> ADP + dUTP (R02331, EC 2.7.4.6). Catalysed by nucleoside-diphosphate kinase: Synpcc7942_2497.

## Pyrimidine deoxyribonucleotide biosynthesis, UDP => dTTP (module M00938, partly present)
1) UDP <=> dUDP. Reaction R02018. No gene is listed for this step.
2) dUDP <=> dUTP. Reaction R02331 (Synpcc7942_2497), as in step 8 of module M00053.
3) dUTP => dUMP. Reaction R02100. No gene is listed for this step.
4) dUMP => dTMP. 5,10-Methylenetetrahydrofolate + dUMP + NADPH + H+ <=> Tetrahydrofolate + dTMP + NADP+ (R06613, EC 2.1.1.148). Catalysed by thymidylate synthase (FAD): Synpcc7942_1044.
5) dTMP => dTDP. ATP + dTMP <=> ADP + dTDP (R02094, EC 2.7.4.9). Catalysed by dTMP kinase: Synpcc7942_0093.
6) dTDP <=> dTTP. ATP + dTDP <=> ADP + dTTP (R02093, EC 2.7.4.6). Catalysed by nucleoside-diphosphate kinase: Synpcc7942_2497.

## Adenine ribonucleotide degradation, AMP => Urate (module M00958, partly present)
1) AMP => IMP. Reaction R00181. No gene is listed for this step.
2) IMP => Inosine. IMP + H2O <=> Inosine + Orthophosphate (R01126, EC 3.1.3.5). Catalysed by 5'/3'-nucleotidase: Synpcc7942_2063.
3) From the substrate of step 1: AMP => Adenosine. AMP + H2O <=> Adenosine + Orthophosphate (R00183, EC 3.1.3.5). Catalysed by 5'/3'-nucleotidase: Synpcc7942_2063.
4) Adenosine => Inosine. Adenosine + H2O <=> Inosine + Ammonia (R01560, EC 3.5.4.4). Catalysed by adenosine deaminase: Synpcc7942_2410; purine-nucleoside/S-methyl-5'-thioadenosine phosphorylase / adenosine deaminase: Synpcc7942_0346.
5) Inosine <=> Hypoxanthine. Inosine + Orthophosphate <=> Hypoxanthine + alpha-D-Ribose 1-phosphate (R01863, EC 2.4.2.1). Catalysed by purine-nucleoside/S-methyl-5'-thioadenosine phosphorylase / adenosine deaminase: Synpcc7942_0346.
6) Hypoxanthine => Xanthine. Reaction R01768 or R01769. No gene is listed for this step.
7) Xanthine => Urate. Reaction R02103 or R02107. No gene is listed for this step.

## Guanine ribonucleotide degradation, GMP => Urate (module M00959, partly present)
1) GMP => Guanosine. GMP + H2O <=> Guanosine + Orthophosphate (R01227, EC 3.1.3.5). Catalysed by 5'/3'-nucleotidase: Synpcc7942_2063.
2) Guanosine <=> Guanine. Guanosine + Orthophosphate <=> Guanine + alpha-D-Ribose 1-phosphate (R02147, EC 2.4.2.1). Catalysed by purine-nucleoside/S-methyl-5'-thioadenosine phosphorylase / adenosine deaminase: Synpcc7942_0346.
3) Guanine => Xanthine. Guanine + H2O <=> Xanthine + Ammonia (R01676, EC 3.5.4.3). Catalysed by guanine deaminase: Synpcc7942_0120.
4) Xanthine => Urate. Reaction R02103 or R02107. No gene is listed for this step.

## Further reactions
Adenine <=> AMP. AMP + Diphosphate <=> Adenine + 5-Phospho-alpha-D-ribose 1-diphosphate (R00190, EC 2.4.2.7). Catalysed by adenine phosphoribosyltransferase: Synpcc7942_2454.
dGMP => Deoxyguanosine. dGMP + H2O <=> Deoxyguanosine + Orthophosphate (R01968, EC 3.1.3.5). Catalysed by 5'/3'-nucleotidase: Synpcc7942_2063.
dGMP <=> dGDP. ATP + dGMP <=> ADP + dGDP (R02090, EC 2.7.4.8). Catalysed by guanylate kinase: Synpcc7942_1191.
Cytosine => Uracil. Cytosine + H2O <=> Uracil + Ammonia (R00974, EC 3.5.4.1). Catalysed by cytosine/creatinine deaminase: Synpcc7942_0568.
Uracil => UMP. UMP + Diphosphate <=> Uracil + 5-Phospho-alpha-D-ribose 1-diphosphate (R00966, EC 2.4.2.9). Catalysed by uracil phosphoribosyltransferase: Synpcc7942_1715; pyrimidine operon attenuation protein / uracil phosphoribosyltransferase: Synpcc7942_1319.
UMP => Uridine. UMP + H2O <=> Uridine + Orthophosphate (R00963, EC 3.1.3.5). Catalysed by 5'/3'-nucleotidase: Synpcc7942_2063.
CMP => Cytidine. CMP + H2O <=> Cytidine + Orthophosphate (R00511, EC 3.1.3.5). Catalysed by 5'/3'-nucleotidase: Synpcc7942_2063.
CMP <=> CDP. ATP + CMP <=> ADP + CDP (R00512, EC 2.7.4.25). Catalysed by pantoate ligase / CMP/dCMP kinase: Synpcc7942_1151.
Cytidine => Uridine. Cytidine + H2O <=> Uridine + Ammonia (R01878, EC 3.5.4.5). Catalysed by cytidine deaminase: Synpcc7942_2140.
dUMP => dUDP. ATP + dUMP <=> ADP + dUDP (R02098, EC 2.7.4.9). Catalysed by dTMP kinase: Synpcc7942_0093.
dUMP => Deoxyuridine. dUMP + H2O <=> Deoxyuridine + Orthophosphate (R02102, EC 3.1.3.5). Catalysed by 5'/3'-nucleotidase: Synpcc7942_2063.
dCMP => Deoxycytidine. dCMP + H2O <=> Deoxycytidine + Orthophosphate (R01664, EC 3.1.3.5). Catalysed by 5'/3'-nucleotidase: Synpcc7942_2063.
dCMP <=> dCDP. ATP + dCMP <=> ADP + dCDP (R01665, EC 2.7.4.25). Catalysed by pantoate ligase / CMP/dCMP kinase: Synpcc7942_1151.
Deoxycytidine => Deoxyuridine. Deoxycytidine + H2O <=> Deoxyuridine + Ammonia (R02485, EC 3.5.4.5). Catalysed by cytidine deaminase: Synpcc7942_2140.
dCTP => dUTP. dCTP + H2O <=> dUTP + Ammonia (R02325, EC 3.5.4.13). Catalysed by dCTP deaminase: Synpcc7942_0717, Synpcc7942_1900.
dTMP => Thymidine. dTMP + H2O <=> Thymidine + Orthophosphate (R01569, EC 3.1.3.5). Catalysed by 5'/3'-nucleotidase: Synpcc7942_2063.
dTTP => dTMP. dTTP + H2O <=> dTMP + Diphosphate (R11323, EC 3.6.1.-). Catalysed by nucleoside triphosphate pyrophosphatase: Synpcc7942_0209.
Adenosine <=> Adenine. Adenosine + Orthophosphate <=> Adenine + alpha-D-Ribose 1-phosphate (R01561, EC 2.4.2.1). Catalysed by purine-nucleoside/S-methyl-5'-thioadenosine phosphorylase / adenosine deaminase: Synpcc7942_0346.
Xanthosine 5'-phosphate => Xanthosine. Xanthosine 5'-phosphate + H2O <=> Xanthosine + Orthophosphate (R02719, EC 3.1.3.5). Catalysed by 5'/3'-nucleotidase: Synpcc7942_2063.
ATP => dATP. dATP + Thioredoxin disulfide + H2O <=> ATP + Thioredoxin (R02014, EC 1.17.4.2). Catalysed by ribonucleotide reductase, class II: Synpcc7942_1609.
GTP => dGTP. dGTP + Thioredoxin disulfide + H2O <=> GTP + Thioredoxin (R02020, EC 1.17.4.2). Catalysed by ribonucleotide reductase, class II: Synpcc7942_1609.
UTP => UMP. UTP + H2O <=> UMP + Diphosphate (R00662, EC 3.6.1.-). Catalysed by nucleoside triphosphate pyrophosphatase: Synpcc7942_0209.
UTP => dUTP. dUTP + Thioredoxin disulfide + H2O <=> UTP + Thioredoxin (R02023, EC 1.17.4.2). Catalysed by ribonucleotide reductase, class II: Synpcc7942_1609.
CTP => CMP. CTP + H2O <=> CMP + Diphosphate (R00515, EC 3.6.1.-). Catalysed by nucleoside triphosphate pyrophosphatase: Synpcc7942_0209.
CTP => dCTP. dCTP + Thioredoxin disulfide + H2O <=> CTP + Thioredoxin (R02022, EC 1.17.4.2). Catalysed by ribonucleotide reductase, class II: Synpcc7942_1609.
XTP => Xanthosine 5'-phosphate. XTP + H2O <=> Xanthosine 5'-phosphate + Diphosphate (R02720, EC 3.6.1.66). Catalysed by XTP/dITP diphosphohydrolase: Synpcc7942_1266.
dIDP <=> dITP. ATP + dIDP <=> ADP + dITP (R03530, EC 2.7.4.6). Catalysed by nucleoside-diphosphate kinase: Synpcc7942_2497.
dITP => 2'-Deoxyinosine 5'-phosphate. dITP + H2O <=> 2'-Deoxyinosine 5'-phosphate + Diphosphate (R03531, EC 3.6.1.66). Catalysed by XTP/dITP diphosphohydrolase: Synpcc7942_1266.
2'-Deoxyinosine 5'-phosphate => Deoxyinosine. 2'-Deoxyinosine 5'-phosphate + H2O <=> Deoxyinosine + Orthophosphate (R12958, EC 3.1.3.5). Catalysed by 5'/3'-nucleotidase: Synpcc7942_2063.
IDP <=> ITP. ATP + IDP <=> ADP + ITP (R00722, EC 2.7.4.6). Catalysed by nucleoside-diphosphate kinase: Synpcc7942_2497.
dAMP <=> dADP. ATP + dAMP <=> ADP + dADP (R01547, EC 2.7.4.3). Catalysed by adenylate kinase: Synpcc7942_2213.
dAMP => Deoxyadenosine. dAMP + H2O <=> Deoxyadenosine + Orthophosphate (R02088, EC 3.1.3.5). Catalysed by 5'/3'-nucleotidase: Synpcc7942_2063.
Deoxyadenosine => Deoxyinosine. Deoxyadenosine + H2O <=> Deoxyinosine + Ammonia (R02556, EC 3.5.4.4). Catalysed by adenosine deaminase: Synpcc7942_2410.

## Modules complete in this genome
Adenine ribonucleotide biosynthesis, IMP => ADP,ATP (M00049)
Guanine ribonucleotide biosynthesis, IMP => GDP,GTP (M00050)
Pyrimidine ribonucleotide biosynthesis, UMP => UDP/UTP,CDP/CTP (M00052)
